One subsystem of bin_024 (David-Lee86/min-com-choc), a genome-scale metabolic model of an organism or community that the file does not name: 4 reactions and 1 gene.

- D-altritol + NAD+ => keto-D-tagatose + NADH + H+ in the cytosol. RXN-18474, no gene assigned.
- keto-D-tagatose + ATP => keto-D-tagatose 6-phosphate + ADP + H+ in the cytosol. RXN-18478, no gene assigned.
- keto-D-tagatose 6-phosphate <=> keto-D-fructose 6-phosphate in the cytosol. RXN-18477, encoded by bin_024_contig9_17191_18069_+.
- galactitol + NAD+ => keto-D-tagatose + NADH + H+ in the cytosol. Galactitol:NAD+ 2-oxidoreductase, no gene assigned.

Subsystem: D-altritol and galactitol degradation